Anaplerotic Reactions in an organism or community that the file does not name
Subsystem of JB_bin_5_pep (JianfengLiu1/Biohydrogen_GEMs_iMeta), a genome-scale metabolic model of an organism or community that the file does not name. It holds 4 reactions and 2 genes.
The model file names no subsystems; reactions are grouped by the subsystem or pathway that their identifiers have in BiGG, VMH, KEGG or MetaCyc, so a group may be only a fragment of its pathway.

reaction | equation | compartment | EC | gene rule | PMID
Malic enzyme (NAD) | L-Malate + Nicotinamide adenine dinucleotide → CO2 + Nicotinamide adenine dinucleotide - reduced + Pyruvate | cytosol | 1.1.1.38, 1.1.1.39 | JB_bin_5_GM000686 | -
Malic enzyme (NADP) | L-Malate + Nicotinamide adenine dinucleotide phosphate → CO2 + Nicotinamide adenine dinucleotide phosphate - reduced + Pyruvate | cytosol | 1.1.1.40 | JB_bin_5_GM000686 | -
Inorganic diphosphatase | H2O + Diphosphate → H+ + 2 Phosphate | cytosol | 3.6.1.1 | JB_bin_5_GM000682 | -
Inorganic triphosphatase | H2O + Inorganic triphosphate → H+ + Phosphate + Diphosphate | cytosol | 3.6.1.25 | JB_bin_5_GM000682 | -

Genes: JB_bin_5_GM000686, JB_bin_5_GM000682